One subsystem of Gut microbiome atlas model msp_0478, a genome-scale metabolic model of [Clostridium] phoceensis (metagenomic species pangenome msp_0478): 13 reactions.
The model file names no subsystems; reactions are grouped by the subsystem or pathway that their identifiers have in BiGG, VMH, KEGG or MetaCyc, so a group may be only a fragment of its pathway.

reaction | equation | compartment | EC | gene rule | PMID
ATP:D-ribose 5-phosphotransferase | ATP + D-Ribose -> ADP + ribose-5-phosphate | cytosol | 2.7.1.15 | - | -
ATP:D-ribose-5-phosphate pyrophosphotransferase | ATP + ribose-5-phosphate -> AMP + PRPP | cytosol | 2.7.6.1 | - | -
D-Ribose-5-phosphate ketol-isomerase | ribose-5-phosphate <-> D-Ribulose5-phosphate | cytosol | 5.3.1.6 | - | -
D-Ribulose-5-phosphate 3-epimerase | D-Ribulose5-phosphate <-> D-Xylulose5-phosphate | cytosol | 5.1.3.1 | - | -
D-Xylulose 5-phosphate D-glyceraldehyde-3-phosphate-lyase | Phosphate + H+ + D-Xylulose5-phosphate -> H2O + Glyceraldehyde3-phosphate + Acetylphosphate | cytosol | 4.1.2.9 | - | -
2-Deoxy-D-ribose-5-phosphate acetaldehyde-lyase | deoxyribose-5-phosphate <-> Acetaldehyde + Glyceraldehyde3-phosphate | cytosol | 4.1.2.4 | - | -
Sedoheptulose-7-phosphate:D-glyceraldehyde-3-phosphate | Glyceraldehyde3-phosphate + Sedoheptulose7-phosphate -> ribose-5-phosphate + D-Xylulose5-phosphate | cytosol | 2.2.1.1 | - | -
D-Ribose 1,5-phosphomutase | Ribose 1-phosphate <-> ribose-5-phosphate | cytosol | 5.4.2.2, 5.4.2.7 | - | -
beta-D-Glucose:NAD+ 1-oxoreductase | NAD + beta-D-Glucose <-> NADH + H+ + Gluconolactone | cytosol | 1.1.1.47 | - | -
beta-D-Glucose:NADP+ 1-oxoreductase | NADP + beta-D-Glucose <-> NADPH + H+ + Gluconolactone | cytosol | 1.1.1.47 | - | -
ATP:2-dehydro-3-deoxy-D-gluconate 6-phosphotransferase | ATP + 2-keto-3-deoxygluconate -> ADP + 2-Keto-3-deoxy-6-phosphogluconate | cytosol | 2.7.1.45 | - | -
Deoxyribokinase | ADP + deoxyribose-5-phosphate <-> ATP + Thyminose | cytosol | 2.7.1.15 | - | -
glycerate kinase | ATP + Glycerate -> ADP + 2-Phospho-D-glycerate | cytosol | 2.7.1.31 | - | -

Subsystem: Pentose phosphate pathway